Roseibacterium-elongatum (paromita98/RECONSTRUCTION-OF-GENOME-SCALE-METABOLIC-MODEL): L-tryptophan degradation VIII (to tryptophol)
Organism: Roseicyclus elongatus
3 reactions and 4 genes.

1. L-Tryptophan:2-oxoglutarate aminotransferase (rxn00483_c0), EC 2.6.1.1, 2.6.1.57, 2.6.1.27
   2-Oxoglutarate + L-Tryptophan <-> L-Glutamate + Indolepyruvate  (cytosol)
   Genes: NZ_CP004372_1_1245888_1247066

2. 5-Hydroxy-L-tryptophan:2-oxoglutarate aminotransferase (rxn01947_c0), EC 2.6.1.1, 2.6.1.57, 2.6.1.27
   2-Oxoglutarate + 5-Hydroxy-L-tryptophan <-> L-Glutamate + 5-Hydroxyindolepyruvate  (cytosol)
   Genes: NZ_CP004372_1_1245888_1247066

3. 3-(indol-3-yl)pyruvate carboxy-lyase [(2-indol-3-yl)acetaldehyde-forming] (rxn01450_c0), EC 4.1.1.43
   H+ + Indolepyruvate -> CO2 + Indoleacetaldehyde  (cytosol)
   Genes: NZ_CP004372_1_2116023_2115061 or NZ_CP004372_1_2373350_2372376 or NZ_CP004372_1_3539728_3538763

Genes: NZ_CP004372_1_1245888_1247066, NZ_CP004372_1_2116023_2115061, NZ_CP004372_1_2373350_2372376, NZ_CP004372_1_3539728_3538763